A KEGG organism pathway
Organism: Streptomyces sp. PAMC 26508 (Prokaryotes > Bacteria > Actinomycetota > Streptomyces)
Projected from a reference pathway through KEGG orthologs, so not all of it need apply to this organism.

Reactions
  Chorismate => 2-Amino-2-deoxyisochorismate. 2-Amino-2-deoxyisochorismate + L-Glutamate <=> Chorismate + L-Glutamine (R08956, EC 2.6.1.86). Catalysed by 2-amino-4-deoxychorismate synthase: F750_1981.
  Chorismate => Anthranilate. Chorismate + L-Glutamine <=> Anthranilate + Pyruvate + L-Glutamate (R00986, EC 4.1.3.27). Catalysed by anthranilate synthase component I: F750_1895.

This pathway is Phenazine biosynthesis - Streptomyces sp. PAMC 26508.
KEGG pathway strp00405
Class: Metabolism > Biosynthesis of other secondary metabolites
